One subsystem of reduced_model_S30 (LewisLabUCSD/iCHO3K), a genome-scale metabolic model of an organism or community that the file does not name: 18 reactions and 24 genes.

1. Fucokinase, EC 2.7.1.52
   atp c10h12n5o13p3 + l-fucose -> H+ + adp c10h12n5o10p2 + l-fucose 1-phosphate  (cytosol)
   Genes: Fcsk

2. fucose-1-phosphate guanylyltransferase, EC 2.7.7.30
   H+ + gtp c10h12n5o14p3 + l-fucose 1-phosphate <-> diphosphate + gdp-l-fucose  (cytosol)
   Genes: Fpgt

3. hexokinase (D-mannose:ATP), EC 2.7.1.1, 2.7.1.7
   atp c10h12n5o13p3 + d-mannose -> H+ + adp c10h12n5o10p2 + d-mannose 6-phosphate  (cytosol)
   Genes: Gck or Hk1 or Hk2 or Hk3 or Hkdc1

4. mannose-6-phosphate isomerase, EC 5.3.1.8
   d-mannose 6-phosphate <-> d-fructose 6-phosphate  (cytosol)
   Genes: Mpi

5. phosphofructokinase (UTP-dependent)
   Uridine 5'-triphosphate + d-fructose 6-phosphate -> H+ + d-fructose 1,6-bisphosphate + udp c9h11n2o12p2  (cytosol)
   Genes: Pfkp or Pfkl or Pfkm or (Pfkp and Pfkl) or (Pfkp and Pfkm) or (Pfkm and Pfkl)

6. 6-phosphofructo-2-kinase, EC 2.7.1.105
   atp c10h12n5o13p3 + d-fructose 6-phosphate -> H+ + adp c10h12n5o10p2 + d fructose 2 6 bisphosphate c6h10o12p2  (cytosol)
   Genes: Pfkfb1 or Pfkfb3 or Pfkfb4 or Pfkfb2

7. Fructose-2,6-bisphosphate 2-phosphatase, EC 3.1.3.46
   h2o + d fructose 2 6 bisphosphate c6h10o12p2 -> phosphate + d-fructose 6-phosphate  (cytosol)
   Genes: Pfkfb1 or Pfkfb3 or Pfkfb4 or Pfkfb2 or Tigar

8. phosphomannomutase, EC 5.4.2.8
   d-mannose 1-phosphate <-> d-mannose 6-phosphate  (cytosol)
   Genes: Pmm2 or Pmm1

9. mannose-1-phosphate guanylyltransferase (GDP), EC 2.7.7.22
   H+ + gdp c10h12n5o11p2 + d-mannose 1-phosphate -> phosphate + gdp-d-mannose  (cytosol)
   Genes: Gmppa or Gmppb

10. GDP-D-mannose dehydratase, EC 4.2.1.47
   gdp-d-mannose -> h2o + gdp-4-dehydro-6-deoxy-d-mannose  (cytosol)
   Genes: Gmds

11. GTP:alpha-D-mannose-1-phosphate guanylyltransferase Fructose and mannose metabolism EC:2.7.7.13
   H+ + gtp c10h12n5o14p3 + d-mannose 1-phosphate -> diphosphate + gdp-d-mannose  (cytosol)
   Genes: Gmppa or Gmppb

12. Glycolysis / Glyconeogenesis EC:2.7.1.1
   itp c10h11n4o14p3 + d-mannose -> H+ + idp c10h11n4o11p2 + d-mannose 6-phosphate  (cytosol)
   Genes: Hk1 or Hk2 or Hk3

13. Glycolysis / Glyconeogenesis EC:2.7.1.1
   datp c10h12n5o12p3 + d-mannose -> H+ + dadp c10h12n5o9p2 + d-mannose 6-phosphate  (cytosol)
   Genes: Hk1 or Hk2 or Hk3

14. D-sorbitol reductase, EC 1.1.1.19, 1.1.1.2, 1.1.1.21
   H+ + NADPH + d-glucose -> NADP+ + Sorbitol  (cytosol)
   Genes: Akr1a1 or Akr1b1

15. D-sorbitol dehydrogenase (D-fructose producing), EC 1.1.1.14, 1.1.1.15
   NAD+ + Sorbitol -> H+ + NADH + d-fructose  (cytosol)
   Genes: Sord

16. hexokinase (D-fructose:ATP), EC 2.7.1.1, 2.7.1.4
   atp c10h12n5o13p3 + d-fructose -> H+ + adp c10h12n5o10p2 + d-fructose 6-phosphate  (cytosol)
   Genes: Gck or Hk1 or Hk2 or Hk3 or Hkdc1

17. Glycolysis / Glyconeogenesis EC:2.7.1.1
   itp c10h11n4o14p3 + d-fructose -> H+ + d-fructose 6-phosphate + idp c10h11n4o11p2  (cytosol)
   Genes: Hk1 or Hk2 or Hk3

18. Glycolysis / Glyconeogenesis EC:2.7.1.1
   datp c10h12n5o12p3 + d-fructose -> H+ + d-fructose 6-phosphate + dadp c10h12n5o9p2  (cytosol)
   Genes: Hk1 or Hk2 or Hk3

Subsystem: FRUCTOSE AND MANNOSE METABOLISM